Carbon metabolism - Antechinus flavipes (yellow-footed antechinus)
KEGG pathway afz01200
Organism: Antechinus flavipes (yellow-footed antechinus) (Eukaryotes > Animals > Mammals > other Metatheria)
Projected from a reference pathway through KEGG orthologs, so not all of it need apply to this organism.
Class: Pathway map

Carbon metabolism is the most basic aspect of life. This map presents an overall view of central carbon metabolism, where the number of carbons is shown for each compound denoted by a circle, excluding a cofactor (CoA, CoM, THF, or THMPT) that is replaced by an asterisk. The map contains carbon utilization pathways of glycolysis (map00010), pentose phosphate pathway (map00030), and citrate cycle (map00020), and six known carbon fixation pathways (map00710 and map00720) as well as some pathways of methane metabolism (map00680). The six carbon fixation pathways are: (1) reductive pentose phosphate cycle (Calvin cycle) in plants and cyanobacteria that perform oxygenic photosynthesis, (2) reductive citrate cycle in photosynthetic green sulfur bacteria and some chemolithoautotrophs, (3) 3-hydroxypropionate bi-cycle in photosynthetic green nonsulfur bacteria, two variants of 4-hydroxybutyrate pathways in Crenarchaeota called (4) hydroxypropionate-hydroxybutyrate cycle and (5) dicarboxylate-hydroxybutyrate cycle, and (6) reductive acetyl-CoA pathway in methanogenic bacteria.

## Pentose phosphate pathway (Pentose phosphate cycle) (module M00004, complete in this genome)
(1) beta-D-Glucose 6-phosphate => D-Glucono-1,5-lactone 6-phosphate. beta-D-Glucose 6-phosphate + NADP+ <=> D-Glucono-1,5-lactone 6-phosphate + NADPH + H+ (R02736, EC 1.1.1.363, 1.1.1.49). Catalysed by glucose-6-phosphate 1-dehydrogenase: G6PD (127542291); hexose-6-phosphate dehydrogenase: H6PD (127555905). Alternatively: beta-D-Glucose 6-phosphate + NAD+ <=> D-Glucono-1,5-lactone 6-phosphate + NADH + H+ (R10907, EC 1.1.1.363). Catalysed by glucose-6-phosphate 1-dehydrogenase: G6PD.
(2) D-Glucono-1,5-lactone 6-phosphate => 6-Phospho-D-gluconate. D-Glucono-1,5-lactone 6-phosphate + H2O <=> 6-Phospho-D-gluconate (R02035, EC 3.1.1.31). Catalysed by 6-phosphogluconolactonase: PGLS (127544685); hexose-6-phosphate dehydrogenase: H6PD.
(3) 6-Phospho-D-gluconate => D-Ribulose 5-phosphate. 6-Phospho-D-gluconate + NADP+ <=> D-Ribulose 5-phosphate + CO2 + NADPH + H+ (R01528, EC 1.1.1.44). Catalysed by 6-phosphogluconate dehydrogenase: PGD (127555890). Alternatively: 6-Phospho-D-gluconate + NAD+ <=> D-Ribulose 5-phosphate + CO2 + NADH + H+ (R10221, EC 1.1.1.343). Catalysed by 6-phosphogluconate dehydrogenase: PGD.
(4) D-Ribulose 5-phosphate <=> D-Xylulose 5-phosphate (R01529, EC 5.1.3.1). Catalysed by ribulose-phosphate 3-epimerase: RPE (127553156).
(5) From the product of step 3: D-Ribulose 5-phosphate <=> D-Ribose 5-phosphate. D-Ribose 5-phosphate <=> D-Ribulose 5-phosphate (R01056, EC 5.3.1.6). Catalysed by ribose 5-phosphate isomerase A: RPIA (127547481).
(6) D-Ribose 5-phosphate + D-Xylulose 5-phosphate <=> Sedoheptulose 7-phosphate + D-Glyceraldehyde 3-phosphate. Sedoheptulose 7-phosphate + D-Glyceraldehyde 3-phosphate <=> D-Ribose 5-phosphate + D-Xylulose 5-phosphate (R01641, EC 2.2.1.1). Catalysed by transketolase: TKTL1 (127542511).
(7) Sedoheptulose 7-phosphate + D-Glyceraldehyde 3-phosphate <=> D-Erythrose 4-phosphate + D-Fructose 6-phosphate (R08575, EC 2.2.1.2). Catalysed by transaldolase: TALDO1 (127539848).
(8) D-Erythrose 4-phosphate + D-Xylulose 5-phosphate <=> D-Fructose 6-phosphate + D-Glyceraldehyde 3-phosphate. D-Fructose 6-phosphate + D-Glyceraldehyde 3-phosphate <=> D-Erythrose 4-phosphate + D-Xylulose 5-phosphate (R01067, EC 2.2.1.1). Catalysed by transketolase: TKTL1.
(9) D-Fructose 6-phosphate <=> alpha-D-Glucose 6-phosphate. alpha-D-Glucose 6-phosphate <=> D-Fructose 6-phosphate (R13199, EC 5.3.1.9). Catalysed by glucose-6-phosphate isomerase: GPI (127550621).
(10) alpha-D-Glucose 6-phosphate <=> beta-D-Glucose 6-phosphate (R02739, EC 5.3.1.9). Catalysed by glucose-6-phosphate isomerase: GPI.

## Glycolysis (Embden-Meyerhof pathway), glucose => pyruvate (module M00001, complete in this genome)
(1) alpha-D-Glucose => alpha-D-Glucose 6-phosphate. ATP + alpha-D-Glucose <=> ADP + alpha-D-Glucose 6-phosphate (R01786, EC 2.7.1.1, 2.7.1.2). Catalysed by hexokinase: 127548201, HK3 (127550266), HK1 (127552092), HKDC1 (127552093); glucokinase: GCK (127548834). Alternatively: alpha-D-Glucose + ADP <=> alpha-D-Glucose 6-phosphate + AMP (R09085, EC 2.7.1.147). Catalysed by ADP-dependent glucokinase: ADPGK (127552009).
(2) alpha-D-Glucose 6-phosphate <=> D-Fructose 6-phosphate. Reaction R13199 (GPI), as in step 9 of module M00004.
(3) D-Fructose 6-phosphate => D-Fructose 1,6-bisphosphate. ATP + D-Fructose 6-phosphate <=> ADP + D-Fructose 1,6-bisphosphate (R00756, EC 2.7.1.11). Catalysed by 6-phosphofructokinase 1: PFKM (127537829), PFKP (127538403), PFKL (127562454).
(4) D-Fructose 1,6-bisphosphate <=> Glycerone phosphate + D-Glyceraldehyde 3-phosphate (R01068, EC 4.1.2.13). Catalysed by fructose-bisphosphate aldolase, class I: 127539483, 127542881, 127552967, ALDOB (127554779), ALDOA (127556093), ALDOC (127558925).
(5) Glycerone phosphate <=> D-Glyceraldehyde 3-phosphate. D-Glyceraldehyde 3-phosphate <=> Glycerone phosphate (R01015, EC 5.3.1.1). Catalysed by triosephosphate isomerase (TIM): TPI1 (127539240), 127555973.
(6) D-Glyceraldehyde 3-phosphate <=> 3-Phospho-D-glyceroyl phosphate. D-Glyceraldehyde 3-phosphate + Orthophosphate + NAD+ <=> 3-Phospho-D-glyceroyl phosphate + NADH + H+ (R01061, EC 1.2.1.12). Catalysed by glyceraldehyde 3-phosphate dehydrogenase (phosphorylating): GAPDH (127538410), 127540667, 127552978, 127560948, 127562011.
(7) 3-Phospho-D-glyceroyl phosphate <=> 3-Phospho-D-glycerate. ATP + 3-Phospho-D-glycerate <=> ADP + 3-Phospho-D-glyceroyl phosphate (R01512, EC 2.7.2.3). Catalysed by phosphoglycerate kinase: PGK1 (127543079), 127562014.
(8) 3-Phospho-D-glycerate <=> 2-Phospho-D-glycerate. 2-Phospho-D-glycerate <=> 3-Phospho-D-glycerate (R01518, EC 5.4.2.11). Catalysed by 2,3-bisphosphoglycerate-dependent phosphoglycerate mutase: PGAM1 (127551749).
(9) 2-Phospho-D-glycerate <=> Phosphoenolpyruvate. 2-Phospho-D-glycerate <=> Phosphoenolpyruvate + H2O (R00658, EC 4.2.1.11). Catalysed by enolase 1/2/3: ENO2 (127539235), 127555910, 127555911, 127557899, ENO3 (127560942), 127562159; enolase 4: ENO4 (127551617).
(10) Phosphoenolpyruvate => Pyruvate. ATP + Pyruvate <=> ADP + Phosphoenolpyruvate (R00200, EC 2.7.1.40). Catalysed by pyruvate kinase: PKM (127551836); pyruvate kinase isozymes R/L: PKLR (127559819).

## Citrate cycle, second carbon oxidation, 2-oxoglutarate => oxaloacetate (module M00011, complete in this genome)
(1) 2-Oxoglutarate + Enzyme N6-(lipoyl)lysine => [Dihydrolipoyllysine-residue succinyltransferase] S-succinyldihydrolipoyllysine. Reaction R00621 then R03316 or R01700. No gene is listed for this step.
(2) [Dihydrolipoyllysine-residue succinyltransferase] S-succinyldihydrolipoyllysine => Succinyl-CoA + Enzyme N6-(dihydrolipoyl)lysine. Succinyl-CoA + Enzyme N6-(dihydrolipoyl)lysine <=> CoA + [Dihydrolipoyllysine-residue succinyltransferase] S-succinyldihydrolipoyllysine (R02570, EC 2.3.1.61). Catalysed by 2-oxoglutarate dehydrogenase E2 component (dihydrolipoamide succinyltransferase): DLST (127549491).
(3) Enzyme N6-(dihydrolipoyl)lysine => Enzyme N6-(lipoyl)lysine. Enzyme N6-(dihydrolipoyl)lysine + NAD+ <=> Enzyme N6-(lipoyl)lysine + NADH + H+ (R07618, EC 1.8.1.4). Catalysed by dihydrolipoyl dehydrogenase: DLD (127564815).
(4) Succinyl-CoA <=> Succinate. GTP + Succinate + CoA <=> GDP + Orthophosphate + Succinyl-CoA (R00432, EC 6.2.1.4). Catalysed by succinyl-CoA synthetase alpha subunit: SUCLG1 (127547424). Alternatively: ITP + Succinate + CoA <=> IDP + Orthophosphate + Succinyl-CoA (R00727, EC 6.2.1.4). Catalysed by succinyl-CoA synthetase alpha subunit: SUCLG1.
(5) Succinate <=> Fumarate. Quinone + Succinate <=> Hydroquinone + Fumarate (R02164, EC 1.3.5.1). Catalysed by succinate dehydrogenase (ubiquinone) flavoprotein subunit: SDHA (127543575); succinate dehydrogenase (ubiquinone) iron-sulfur subunit: SDHB (127555810); succinate dehydrogenase (ubiquinone) cytochrome b560 subunit: SDHC (127562493); succinate dehydrogenase (ubiquinone) membrane anchor subunit: SDHD (127554993).
(6) Fumarate <=> (S)-Malate. (S)-Malate <=> Fumarate + H2O (R01082, EC 4.2.1.2). Catalysed by fumarate hydratase, class II: FH (127559605).
(7) (S)-Malate <=> Oxaloacetate. (S)-Malate + NAD+ <=> Oxaloacetate + NADH + H+ (R00342, EC 1.1.1.37). Catalysed by malate dehydrogenase: MDH1 (127548129); malate dehydrogenase: MDH2 (127558658).

## Citrate cycle, first carbon oxidation, oxaloacetate => 2-oxoglutarate (module M00010, complete in this genome)
(1) Oxaloacetate + Acetyl-CoA <=> Citrate. Citrate + CoA <=> Acetyl-CoA + H2O + Oxaloacetate (R00351, EC 2.3.3.1). Catalysed by citrate synthase: CS (127539125).
(2) Citrate => Isocitrate. Citrate <=> cis-Aconitate + H2O (R01325, EC 4.2.1.3). Catalysed by aconitate hydratase: ACO2 (127538424). Then: Isocitrate <=> cis-Aconitate + H2O (R01900, EC 4.2.1.3). Catalysed by aconitate hydratase: ACO2. Alternatively: Citrate <=> Isocitrate (R01324, EC 4.2.1.3). Catalysed by aconitate hydratase: ACO2.
(3) Isocitrate => 2-Oxoglutarate. Isocitrate + NADP+ <=> Oxalosuccinate + NADPH + H+ (R01899, EC 1.1.1.42). Catalysed by isocitrate dehydrogenase: IDH2 (127551400), IDH1 (127553164), 127559976. Then: Oxalosuccinate <=> 2-Oxoglutarate + CO2 (R00268, EC 1.1.1.42). Catalysed by isocitrate dehydrogenase: IDH2, IDH1, 127559976. Alternatively: Isocitrate + NADP+ <=> 2-Oxoglutarate + CO2 + NADPH + H+ (R00267, EC 1.1.1.42). Catalysed by isocitrate dehydrogenase: IDH2, IDH1, 127559976. Alternatively: Isocitrate + NAD+ <=> 2-Oxoglutarate + CO2 + NADH + H+ (R00709, EC 1.1.1.41). Catalysed by isocitrate dehydrogenase (NAD+): 127564657.

## Glycine cleavage system (module M00621, complete in this genome)
(1) Glycine + Lipoylprotein <=> [Protein]-S8-aminomethyldihydrolipoyllysine + CO2 (R03425, EC 1.4.4.2). Catalysed by glycine cleavage system P protein (glycine dehydrogenase): GLDC (127555316).
(2) [Protein]-S8-aminomethyldihydrolipoyllysine + Tetrahydrofolate <=> Dihydrolipoylprotein + 5,10-Methylenetetrahydrofolate + Ammonia (R04125, EC 2.1.2.10). Catalysed by glycine cleavage system T protein (aminomethyltransferase): AMT (127554801).
(3) Dihydrolipoylprotein => Lipoylprotein. Dihydrolipoylprotein + NAD+ <=> Lipoylprotein + NADH + H+ (R03815, EC 1.8.1.4). Catalysed by dihydrolipoyl dehydrogenase: DLD.
(4) From the substrate of step 2: Glycine + Tetrahydrofolate => Ammonia + 5,10-Methylenetetrahydrofolate. Glycine + Tetrahydrofolate + NAD+ <=> 5,10-Methylenetetrahydrofolate + Ammonia + CO2 + NADH + H+ (R01221, EC 1.4.1.27). Catalysed by glycine cleavage system P protein (glycine dehydrogenase): GLDC; dihydrolipoyl dehydrogenase: DLD; glycine cleavage system T protein (aminomethyltransferase): AMT; glycine cleavage system H protein: GCSH (127548666).

## Serine biosynthesis, glycerate-3P => serine (module M00020, complete in this genome)
(1) 3-Phospho-D-glycerate => 3-Phosphonooxypyruvate. 3-Phospho-D-glycerate + NAD+ <=> 3-Phosphonooxypyruvate + NADH + H+ (R01513, EC 1.1.1.95). Catalysed by D-3-phosphoglycerate dehydrogenase / 2-oxoglutarate reductase: PHGDH (127559196).
(2) 3-Phosphonooxypyruvate => O-Phospho-L-serine. O-Phospho-L-serine + 2-Oxoglutarate <=> 3-Phosphonooxypyruvate + L-Glutamate (R04173, EC 2.6.1.52). Catalysed by phosphoserine aminotransferase: PSAT1 (127541303).
(3) O-Phospho-L-serine => L-Serine. O-Phospho-L-serine + H2O <=> L-Serine + Orthophosphate (R00582, EC 3.1.3.3). Catalysed by phosphoserine phosphatase: PSPH (127558747).

## Propanoyl-CoA metabolism, propanoyl-CoA => succinyl-CoA (module M00741, complete in this genome)
(1) Propanoyl-CoA => (S)-Methylmalonyl-CoA. ATP + Propanoyl-CoA + HCO3- <=> ADP + Orthophosphate + (S)-Methylmalonyl-CoA (R01859, EC 6.4.1.3). Catalysed by propionyl-CoA carboxylase alpha subunit: PCCA (127553412); propionyl-CoA carboxylase beta subunit: PCCB (127554228).
(2) (S)-Methylmalonyl-CoA => (R)-Methylmalonyl-CoA. (R)-Methylmalonyl-CoA <=> (S)-Methylmalonyl-CoA (R02765, EC 5.1.99.1). Catalysed by methylmalonyl-CoA/ethylmalonyl-CoA epimerase: MCEE (127551322).
(3) (R)-Methylmalonyl-CoA <=> Succinyl-CoA (R00833, EC 5.4.99.2). Catalysed by methylmalonyl-CoA mutase: MMUT (127561832).

## Reductive pentose phosphate cycle (Calvin cycle) (module M00165, partly present)
(1) CO2 + D-Ribulose 1,5-bisphosphate => 3-Phospho-D-glycerate. Reaction R00024. No gene is listed for this step.
(2) 3-Phospho-D-glycerate <=> 3-Phospho-D-glyceroyl phosphate. Reaction R01512 (PGK1, 127562014), as in step 7 of module M00001.
(3) 3-Phospho-D-glyceroyl phosphate <=> D-Glyceraldehyde 3-phosphate. Reaction R01061 (GAPDH, 127540667, 127552978, 127560948, 127562011), as in step 6 of module M00001.
(4) D-Glyceraldehyde 3-phosphate <=> Glycerone phosphate. Reaction R01015 (TPI1, 127555973), as in step 5 of module M00001.
(5) D-Glyceraldehyde 3-phosphate + Glycerone phosphate <=> D-Fructose 1,6-bisphosphate. Reaction R01068 (127539483, 127542881, 127552967, ALDOB, ALDOA, ALDOC), as in step 4 of module M00001.
(6) D-Fructose 1,6-bisphosphate => D-Fructose 6-phosphate. D-Fructose 1,6-bisphosphate + H2O <=> D-Fructose 6-phosphate + Orthophosphate (R00762, EC 3.1.3.11). Catalysed by fructose-1,6-bisphosphatase I: 127544019, 127548047, FBP2 (127561719), FBP1 (127561726).
(7) D-Fructose 6-phosphate + D-Glyceraldehyde 3-phosphate <=> D-Erythrose 4-phosphate + D-Xylulose 5-phosphate. Reaction R01067 (TKTL1), as in step 8 of module M00004.
(8) D-Erythrose 4-phosphate + Glycerone phosphate => Sedoheptulose 1,7-bisphosphate. Sedoheptulose 1,7-bisphosphate <=> Glycerone phosphate + D-Erythrose 4-phosphate (R01829, EC 4.1.2.13). Catalysed by fructose-bisphosphate aldolase, class I: 127539483, 127542881, 127552967, ALDOB, ALDOA, ALDOC.
(9) From the product of step 7: D-Erythrose 4-phosphate + D-Fructose 6-phosphate <=> Sedoheptulose 7-phosphate + D-Glyceraldehyde 3-phosphate. Reaction R08575 (TALDO1), as in step 7 of module M00004.
(10) From the product of step 8: Sedoheptulose 1,7-bisphosphate => Sedoheptulose 7-phosphate. Reaction R01845. No gene is listed for this step.
(11) Sedoheptulose 7-phosphate + D-Glyceraldehyde 3-phosphate <=> D-Ribose 5-phosphate + D-Xylulose 5-phosphate. Reaction R01641 (TKTL1), as in step 6 of module M00004.
(12) D-Ribose 5-phosphate <=> D-Ribulose 5-phosphate. Reaction R01056 (RPIA), as in step 5 of module M00004.
(13) From the product of step 11: D-Xylulose 5-phosphate <=> D-Ribulose 5-phosphate. Reaction R01529 (RPE), as in step 4 of module M00004.
(14) D-Ribulose 5-phosphate => D-Ribulose 1,5-bisphosphate. Reaction R01523. No gene is listed for this step.

## Photorespiration (module M00532, partly present)
(1) D-Ribulose 1,5-bisphosphate => 2-Phosphoglycolate + 3-Phospho-D-glycerate. Reaction R03140. No gene is listed for this step.
(2) 2-Phosphoglycolate => Glycolate. 2-Phosphoglycolate + H2O <=> Glycolate + Orthophosphate (R01334, EC 3.1.3.18). Catalysed by phosphoglycolate phosphatase: PGP (127543430).
(3) Glycolate + Oxygen <=> Glyoxylate + Hydrogen peroxide (R00475, EC 1.1.3.15). Catalysed by (S)-2-hydroxy-acid oxidase: HAO1 (127548501), HAO2 (127559199).
(4) Hydrogen peroxide => Oxygen. 2 Hydrogen peroxide <=> Oxygen + 2 H2O (R00009, EC 1.11.1.6). Catalysed by catalase: CAT (127539793).
(5) From the product of step 3: Glyoxylate + L-Glutamate => 2-Oxoglutarate + Glycine. Glycine + 2-Oxoglutarate <=> Glyoxylate + L-Glutamate (R00372, EC 2.6.1.44). Catalysed by alanine-glyoxylate transaminase / (R)-3-amino-2-methylpropionate-pyruvate transaminase: AGXT2 (127556491); alanine-glyoxylate transaminase / serine-glyoxylate transaminase / serine-pyruvate transaminase: AGXT (127558364).
- Alternative to step 5: Glyoxylate => Glycine. L-Alanine + Glyoxylate <=> Pyruvate + Glycine (R00369, EC 2.6.1.44). Catalysed by alanine-glyoxylate transaminase / (R)-3-amino-2-methylpropionate-pyruvate transaminase: AGXT2; alanine-glyoxylate transaminase / serine-glyoxylate transaminase / serine-pyruvate transaminase: AGXT.
(6) Glycine => L-Serine. 5,10-Methylenetetrahydrofolate + Glycine + H2O <=> Tetrahydrofolate + L-Serine (R00945, EC 2.1.2.1). Catalysed by glycine hydroxymethyltransferase: SHMT2 (127564200).
(7) L-Serine + Glyoxylate <=> Hydroxypyruvate + Glycine (R00588, EC 2.6.1.45). Catalysed by alanine-glyoxylate transaminase / serine-glyoxylate transaminase / serine-pyruvate transaminase: AGXT.
(8) Hydroxypyruvate => D-Glycerate. Reaction R01388 or R01392. No gene is listed for this step.
(9) D-Glycerate => 3-Phospho-D-glycerate. Reaction R01514. No gene is listed for this step.
(10) From the product of step 7: Glycine => Ammonia. Reaction R01221 (GLDC, DLD, AMT, GCSH), as in step 4 of module M00621.

## Malonate semialdehyde pathway, propanoyl-CoA => acetyl-CoA (module M00013, partly present)
(1) Propanoyl-CoA => Propenoyl-CoA. Electron-transferring flavoprotein + Propanoyl-CoA <=> Reduced electron-transferring flavoprotein + Propenoyl-CoA (R04432, EC 1.3.8.1). Catalysed by butyryl-CoA dehydrogenase: ACADS (127545568). Alternatively: Propanoyl-CoA + Oxygen <=> Propenoyl-CoA + Hydrogen peroxide (R12356, EC 1.3.3.6). Catalysed by acyl-CoA oxidase: ACOX3 (127541497), ACOX1 (127560452).
(2) Propenoyl-CoA => 3-Hydroxypropionyl-CoA. Reaction R03045. No gene is listed for this step.
(3) 3-Hydroxypropionyl-CoA => 3-Hydroxypropanoate. 3-Hydroxypropanoate + CoA <=> 3-Hydroxypropionyl-CoA + H2O (R03158, EC 3.1.2.4). Catalysed by 3-hydroxyisobutyryl-CoA hydrolase: HIBCH (127554465).
(4) 3-Hydroxypropanoate => 3-Oxopropanoate. Reaction R01608. No gene is listed for this step.
(5) 3-Oxopropanoate => Acetyl-CoA. 3-Oxopropanoate + CoA + NAD+ <=> Acetyl-CoA + CO2 + NADH + H+ (R00705, EC 1.2.1.18, 1.2.1.27). Catalysed by malonate-semialdehyde dehydrogenase (acetylating) / methylmalonate-semialdehyde dehydrogenase: ALDH6A1 (127549511). Alternatively: 3-Oxopropanoate + CoA + NADP+ <=> Acetyl-CoA + CO2 + NADPH + H+ (R00706, EC 1.2.1.18). Catalysed by malonate-semialdehyde dehydrogenase (acetylating) / methylmalonate-semialdehyde dehydrogenase: ALDH6A1.

## C4-dicarboxylic acid cycle, NAD - malic enzyme type (module M00171, partly present)
(1) Phosphoenolpyruvate => Oxaloacetate. Reaction R00345. No gene is listed for this step.
(2) Oxaloacetate <=> L-Aspartate. L-Aspartate + 2-Oxoglutarate <=> Oxaloacetate + L-Glutamate (R00355, EC 2.6.1.1). Catalysed by aspartate aminotransferase, cytoplasmic: GOT1 (127551774), GOT1L1 (127552398); aspartate aminotransferase, mitochondrial: GOT2 (127547644).
(3) L-Aspartate <=> Oxaloacetate. Reaction R00355 (GOT1, GOT1L1, GOT2), as in step 2 of module M00171.
(4) Oxaloacetate <=> (S)-Malate. Reaction R00342 (MDH1, MDH2), as in step 7 of module M00011.
(5) (S)-Malate <=> Pyruvate. (S)-Malate + NAD+ <=> Pyruvate + CO2 + NADH + H+ (R00214, EC 1.1.1.38). Catalysed by malate dehydrogenase (oxaloacetate-decarboxylating): ME2 (127543490).
(6) Pyruvate <=> L-Alanine. L-Alanine + 2-Oxoglutarate <=> Pyruvate + L-Glutamate (R00258, EC 2.6.1.2). Catalysed by alanine transaminase: GPT (127544584).
(7) L-Alanine <=> Pyruvate. Reaction R00258 (GPT), as in step 6 of module M00171.
(8) Pyruvate => Phosphoenolpyruvate. Reaction R00206. No gene is listed for this step.

## Further reactions
- Acetoacetyl-CoA <=> Acetyl-CoA. 2 Acetyl-CoA <=> CoA + Acetoacetyl-CoA (R00238, EC 2.3.1.9). Catalysed by acetyl-CoA C-acetyltransferase: ACAT1 (127554956), ACAT2 (127562380).
- (2S)-Ethylmalonyl-CoA <=> (2R)-Ethylmalonyl-CoA (R09979, EC 5.1.99.1). Catalysed by methylmalonyl-CoA/ethylmalonyl-CoA epimerase: MCEE.
- Pyruvate => Oxaloacetate. ATP + Pyruvate + HCO3- <=> ADP + Orthophosphate + Oxaloacetate (R00344, EC 6.4.1.1). Catalysed by pyruvate carboxylase: PC (127541890).
- D-Glycerate => 2-Phospho-D-glycerate. D-Glycerate + ATP <=> 2-Phospho-D-glycerate + ADP (R08572, EC 2.7.1.165). Catalysed by glycerate 2-kinase: GLYCTK (127554026).
- Acetate => Acetyl-CoA. ATP + Acetate + CoA <=> AMP + Diphosphate + Acetyl-CoA (R00235, EC 6.2.1.1). Catalysed by acetyl-CoA synthetase: ACSS1 (127548417), ACSS2 (127550345).
- Glycerone => Glycerone phosphate. ATP + Glycerone <=> ADP + Glycerone phosphate (R01011, EC 2.7.1.29). Catalysed by triose/dihydroxyacetone kinase / FAD-AMP lyase (cyclizing): TKFC (127539826).
- (S)-Malate <=> Pyruvate + CO2. (S)-Malate + NADP+ <=> Pyruvate + CO2 + NADPH + H+ (R00216, EC 1.1.1.40). Catalysed by malate dehydrogenase (oxaloacetate-decarboxylating)(NADP+): ME3 (127555158), ME1 (127561956).
- D-Ribose 5-phosphate <=> 5-Phospho-alpha-D-ribose 1-diphosphate. ATP + D-Ribose 5-phosphate <=> AMP + 5-Phospho-alpha-D-ribose 1-diphosphate (R01049, EC 2.7.6.1). Catalysed by ribose-phosphate pyrophosphokinase: 127542486, PRPS2 (127553641).
- 2-Oxoglutarate <=> L-Glutamate. L-Glutamate + NADP+ + H2O <=> 2-Oxoglutarate + Ammonia + NADPH + H+ (R00248, EC 1.4.1.3). Catalysed by glutamate dehydrogenase (NAD(P)+): GLUD1 (127551786).
- Pyruvate => Acetyl-CoA. Pyruvate + CoA + NAD+ <=> Acetyl-CoA + CO2 + NADH + H+ (R00209, EC 1.2.1.104). Catalysed by pyruvate dehydrogenase E1 component subunit alpha: PDHA1 (127553984), 127562789; pyruvate dehydrogenase E1 component subunit beta: PDHB (127550698); dihydrolipoyl dehydrogenase: DLD; pyruvate dehydrogenase E2 component (dihydrolipoyllysine-residue acetyltransferase): DLAT (127554977).
- Butanoyl-CoA => Crotonoyl-CoA. Butanoyl-CoA + FAD <=> FADH2 + Crotonoyl-CoA (R01175, EC 1.3.3.6, 1.3.8.1). Catalysed by acyl-CoA oxidase: ACOX3, ACOX1; butyryl-CoA dehydrogenase: ACADS.
- 2-Oxoglutarate => Succinyl-CoA. 2-Oxoglutarate + CoA + NAD+ <=> Succinyl-CoA + CO2 + NADH + H+ (R08549, EC 1.2.1.105). Catalysed by dihydrolipoyl dehydrogenase: DLD; 2-oxoglutarate dehydrogenase E2 component (dihydrolipoamide succinyltransferase): DLST.
- alpha-D-Glucose 6-phosphate <=> beta-D-Fructose 6-phosphate (R02740, EC 5.3.1.9). Catalysed by glucose-6-phosphate isomerase: GPI.
- L-Serine => Ammonia + Pyruvate. L-Serine <=> Pyruvate + Ammonia (R00220, EC 4.3.1.17, 4.3.1.19). Catalysed by threonine dehydratase: 127546963; L-serine/L-threonine ammonia-lyase: SDS (127545504), SDSL (127545506).
- Ammonia => Carbamoyl phosphate. 2 ATP + Ammonia + CO2 + H2O <=> 2 ADP + Orthophosphate + Carbamoyl phosphate (R00149, EC 6.3.4.16). Catalysed by carbamoyl-phosphate synthase (ammonia): CPS1 (127553150).
- D-Gluconic acid => 6-Phospho-D-gluconate. ATP + D-Gluconic acid <=> ADP + 6-Phospho-D-gluconate (R01737, EC 2.7.1.12). Catalysed by gluconokinase: IDNK (127541214).
- Formaldehyde => Formate. S-Formylglutathione + H2O <=> Formate + Glutathione (R00527, EC 3.1.2.12). Catalysed by S-formylglutathione hydrolase: ESD (127555175).
- Formaldehyde => Formate. S-(Hydroxymethyl)glutathione + NAD+ <=> S-Formylglutathione + NADH + H+ (R06983, EC 1.1.1.284). Catalysed by S-(hydroxymethyl)glutathione dehydrogenase / alcohol dehydrogenase: 127541245.
- D-Glucono-1,5-lactone => D-Gluconic acid. D-Glucono-1,5-lactone + H2O <=> D-Gluconic acid (R01519, EC 3.1.1.17). Catalysed by gluconolactonase: 127553703, 127553704.

## Modules complete in this genome
- Serine biosynthesis, glycerate-3P => serine (M00020)
- Citrate cycle, first carbon oxidation, oxaloacetate => 2-oxoglutarate (M00010)
- Citrate cycle, second carbon oxidation, 2-oxoglutarate => oxaloacetate (M00011)
- Glycolysis, core module involving three-carbon compounds (M00002)
- Pentose phosphate pathway (Pentose phosphate cycle) (M00004)
- PRPP biosynthesis, ribose-5P => PRPP (M00005)
- Pentose phosphate pathway, oxidative phase, glucose-6P => ribulose-5P (M00006)
- Glycolysis (Embden-Meyerhof pathway), glucose => pyruvate (M00001)
- Pentose phosphate pathway, non-oxidative phase, fructose-6P => ribose-5P (M00007)
- Propanoyl-CoA metabolism, propanoyl-CoA => succinyl-CoA (M00741)
- Glycine cleavage system (M00621)
- Pyruvate oxidation, pyruvate => acetyl-CoA (M00307)
